Valine, leucine, and isoleucine metabolism in Hafnia alvei BIDMC 31
Subsystem of AGORA 1.03 Hafnia alvei BIDMC 31, a genome-scale metabolic model of Hafnia alvei BIDMC 31. It holds 33 reactions and 35 genes.

- (R)-2,3-Dihydroxy-3-methylpentanoate + Nicotinamide adenine dinucleotide phosphate ⇌ (R)-3-Hydroxy-3-methyl-2-oxopentanoate + proton + Nicotinamide adenine dinucleotide phosphate - reduced in the cytosol. (R)-2,3-Dihydroxy-3-methylpentanoate:NADP+ oxidoreductase, encoded by g.209992.CDS.4103 or g.209992.CDS.4103.
- (S)-2-Aceto-2-hydroxybutanoate ⇌ (R)-3-Hydroxy-3-methyl-2-oxopentanoate in the cytosol. (S)-2-Aceto-2-hydroxybutanoate isomerase, encoded by g.209992.CDS.4103 or g.209992.CDS.4103.
- (R)-2,3-Dihydroxy-3-methylbutanoate → 3-methyl-2-oxobutanoate + Water in the cytosol. dihydroxy-acid dehydratase (2,3-dihydroxy-3-methylbutanoate) (EC 4.2.1.9), encoded by g.209992.CDS.4508.
- 3-Carboxy-3-hydroxy-4-methylpentanoate + Coenzyme A + proton ⇌ 3-methyl-2-oxobutanoate + Acetyl-CoA + Water in the cytosol. 3-methyl-2-oxobutanoate synthase, encoded by g.209992.CDS.561 or g.209992.CDS.3035.
- 3-methyl-2-oxobutanoate + Coenzyme A + Nicotinamide adenine dinucleotide → carbon dioxide + isobutyryl-CoA(4-) + Nicotinamide adenine dinucleotide - reduced in the cytosol. 2-oxoisovalerate dehydrogenase (acylating; 3-methyl-2-oxobutanoate) (EC 1.2.1.25), no gene assigned.
- 2 isobutyryl-CoA(4-) + O2 → 2 2-Methylprop-2-enoyl-CoA + 2 Water in the cytosol. acyl-CoA dehydrogenase (Isobutiryl-CoA) (EC 1.3.99.2), encoded by g.209992.CDS.568 or g.209992.CDS.2345.
- 2-Oxoglutarate + L-valine ⇌ 3-methyl-2-oxobutanoate + L-glutamate(1-) in the cytosol. Valine Transaminase (EC 2.6.1.42, 2.6.1.6), encoded by g.209992.CDS.4488.
- pyruvate + L-valine ⇌ 3-methyl-2-oxobutanoate + L-alanine in the cytosol. Valine-pyruvate aminotransferase, reversible (EC 2.6.1.66), encoded by g.209992.CDS.4991.
- 2-Oxoglutarate + L-isoleucine ⇌ 3-methyl-2-oxopentanoate + L-glutamate(1-) in the cytosol. Isoleucine Transaminase (EC 2.6.1.42), encoded by g.209992.CDS.4488.
- 3-methyl-2-oxopentanoate + Coenzyme A + Nicotinamide adenine dinucleotide → 2-methylbutanoyl-CoA(4-) + carbon dioxide + Nicotinamide adenine dinucleotide - reduced in the cytosol. 2-oxoisovalerate dehydrogenase (acylating; 3-methyl-2-oxopentanoate) (EC 1.2.1, 1.2.1.25), no gene assigned.
- 2 2-methylbutanoyl-CoA(4-) + O2 → 2 2-methylcrotonoyl-CoA(4-) + 2 Water in the cytosol. (S)-2-methylbutanoyl-CoA:oxygen 2,3-oxidoreductase (EC 1.3.99.2), encoded by g.209992.CDS.568 or g.209992.CDS.2345.
- 2-Oxoglutarate + L-leucine ⇌ 4-methyl-2-oxopentanoate + L-glutamate(1-) in the cytosol. Leucine Transaminase (EC 2.6.1.42, 2.6.1.6, 2.6.1.67), encoded by g.209992.CDS.4488.
- 4-methyl-2-oxopentanoate + Coenzyme A + Nicotinamide adenine dinucleotide ⇌ carbon dioxide + Isovaleryl-CoA + Nicotinamide adenine dinucleotide - reduced in the cytosol. 2-oxoisovalerate dehydrogenase (acylating; 4-methyl-2-oxopentaoate) (EC 1.2.1, 1.2.1.25), encoded by unknown gene.
- (R)-2,3-Dihydroxy-3-methylpentanoate → 3-methyl-2-oxopentanoate + Water in the cytosol. Dihydroxy-acid dehydratase (2,3-dihydroxy-3-methylpentanoate) (EC 4.2.1.9), encoded by g.209992.CDS.4508.
- 3-hydroxy-2-methylpropanoate + Nicotinamide adenine dinucleotide → 2-methyl-3-oxopropanoate + proton + Nicotinamide adenine dinucleotide - reduced in the cytosol. 3 hydroxyisobutyrate dehydrogenase, encoded by g.209992.CDS.4618 or g.209992.CDS.2668 or g.209992.CDS.2798.
- 2-methyl-3-oxopropanoate + Coenzyme A + Nicotinamide adenine dinucleotide → carbon dioxide + Nicotinamide adenine dinucleotide - reduced + Propanoyl-CoA in the cytosol. methylmalonate-semialdehyde dehydrogenase (EC 1.2.1.27), encoded by g.209992.CDS.4403.
- 3-Carboxy-2-hydroxy-4-methylpentanoate + Nicotinamide adenine dinucleotide ⇌ 3-Carboxy-4-methyl-2-oxopentanoate + proton + Nicotinamide adenine dinucleotide - reduced in the cytosol. 3-isopropylmalate dehydrogenase (EC 1.1.1.85), encoded by (g.209992.CDS.4516 or g.209992.CDS.965) or (g.209992.CDS.965 or g.209992.CDS.4516).
- 3-Carboxy-4-methyl-2-oxopentanoate + proton → 4-methyl-2-oxopentanoate + carbon dioxide in the cytosol. 2-Oxo-4-methyl-3-carboxypentanoate decarboxylation (EC 1.1.1.85), encoded by g.209992.CDS.4516 or g.209992.CDS.965.
- 3-Carboxy-2-hydroxy-4-methylpentanoate ⇌ 2-Isopropylmaleate + Water in the cytosol. 3-isopropylmalate dehydratase (EC 4.2.1.33), encoded by g.209992.CDS.34 or g.209992.CDS.846 or (g.209992.CDS.846 and g.209992.CDS.34).
- 2-Isopropylmaleate + Water ⇌ 3-Carboxy-3-hydroxy-4-methylpentanoate in the cytosol. 2-isopropylmalate hydratase (EC 4.2.1.33), encoded by g.209992.CDS.34 or g.209992.CDS.846 or (g.209992.CDS.34 and g.209992.CDS.846).
- (R)-2,3-Dihydroxy-3-methylbutanoate + Nicotinamide adenine dinucleotide phosphate ⇌ (S)-2-Acetolactate + proton + Nicotinamide adenine dinucleotide phosphate - reduced in the cytosol. ketol-acid reductoisomerase (2,3-dihydroxy-3-methylbutanoate) (EC 1.1.1.383, 1.1.1.86), encoded by g.209992.CDS.4103 or g.209992.CDS.4103.
- (S)-2-Acetolactate + Thiamine diphosphate ⇌ Hydroxy ethyl Thiamin diphosphate + pyruvate in the cytosol. 2-Acetolactate pyruvate-lyase (carboxylating) (EC 2.2.1.6), encoded by ((g.209992.CDS.149 or g.209992.CDS.4729 or g.209992.CDS.4274) and (g.209992.CDS.4039 or g.209992.CDS.54 or g.209992.CDS.4095)) or g.209992.CDS.2021.
- 2-Oxobutanoate + Hydroxy ethyl Thiamin diphosphate ⇌ (S)-2-Aceto-2-hydroxybutanoate + Thiamine diphosphate in the cytosol. (S)-2-Aceto-2-hydroxybutanoate pyruvate-lyase (carboxylating), encoded by (g.209992.CDS.4729 or g.209992.CDS.149 or g.209992.CDS.4274) and (g.209992.CDS.54 or g.209992.CDS.4095 or g.209992.CDS.4039).
- proton + pyruvate + Thiamine diphosphate → carbon dioxide + Hydroxy ethyl Thiamin diphosphate in the cytosol. pyruvatethiamin diphosphate acetaldehydetransferase, encoded by g.209992.CDS.2088 or ((g.209992.CDS.4274 or g.209992.CDS.4729 or g.209992.CDS.149) and (g.209992.CDS.4039 or g.209992.CDS.54 or g.209992.CDS.4095)) or g.209992.CDS.2021 or g.209992.CDS.88 or g.209992.CDS.2088.
- S-Acetyldihydrolipoamide + Thiamine diphosphate → Hydroxy ethyl Thiamin diphosphate + lipoamide in the cytosol. Lipoamide synthase, encoded by g.209992.CDS.88.
- (S)-2-Acetolactate ⇌ 2-Oxo-3-hydroxyisovalerate in the cytosol. (S)-2-Acetolactate isomerase, encoded by g.209992.CDS.4103.
- (R)-2,3-Dihydroxy-3-methylbutanoate + Nicotinamide adenine dinucleotide phosphate ⇌ 2-Oxo-3-hydroxyisovalerate + proton + Nicotinamide adenine dinucleotide phosphate - reduced in the cytosol. ketol-acid reductoisomerase (2,3-dihydroxy-3-methylbutanoate), encoded by g.209992.CDS.4103 or g.209992.CDS.4103.
- 2-methylacetoacetyl-CoA(4-) + Coenzyme A → Acetyl-CoA + Propanoyl-CoA in the cytosol. 2-Methylacetyl-CoA thiolase (EC 2.3.1.16, 2.3.1.9), encoded by g.209992.CDS.2581 or g.209992.CDS.4699 or g.209992.CDS.2107 or g.209992.CDS.3003 or g.209992.CDS.1334.
- 3-methylbut-2-enoyl-CoA(4-) + ATP + Bicarbonate ⇌ trans-3-methylglutaconyl-CoA(5-) + ADP + proton + hydrogenphosphate in the cytosol. Methylcrotonyl-CoA carboxylase, encoded by g.209992.CDS.3762.
- proton + (S)-methylmalonyl-CoA(5-) → carbon dioxide + Propanoyl-CoA in the cytosol. Methylmalonyl Coenzyme A Decarboxylase (EC 4.1.1.41, 4.1.1.9), encoded by g.209992.CDS.3120.
- Coenzyme A + Nicotinamide adenine dinucleotide + Propanal → proton + Nicotinamide adenine dinucleotide - reduced + Propanoyl-CoA in the cytosol. methylmalonate-semialdehyde dehydrogenase (propanol) (EC 1.2.1.87), encoded by g.209992.CDS.3091.
- Coenzyme A + 3-oxopropanoate + Nicotinamide adenine dinucleotide → Acetyl-CoA + carbon dioxide + Nicotinamide adenine dinucleotide - reduced in the cytosol. methylmalonate-semialdehyde dehydrogenase (malonic semialdehyde) (EC 1.2.1, 1.2.1.18, 1.2.1.27), encoded by g.209992.CDS.4403.
- acetoacetate + Succinyl-CoA → Acetoacetyl-CoA + Succinate in the cytosol. 3-oxoacid CoA-transferase (Succinyl-CoA: acetoacetate) (EC 2.8.3.5), encoded by g.209992.CDS.2116 or g.209992.CDS.2407.